SRR9275180.asm1 (Gibbons-Lab/2021_microbiome_course_data): Nicotinate and nicotinamide metabolism
Organism: an organism or community that the file does not name
3 reactions and 2 genes.
The model file names no subsystems; reactions are grouped by the subsystem or pathway that their identifiers have in BiGG, VMH, KEGG or MetaCyc, so a group may be only a fragment of its pathway.

- L-Aspartate + NAD+ -> 2 H+ + Iminoaspartate + NADH in the cytosol. L-aspartate oxidase (EC 1.4.1.21), encoded by k141_54_52.
- L-Aspartate + NADP+ -> 2 H+ + Iminoaspartate + NADPH in the cytosol. L-aspartate oxidase (EC 1.4.1.21), encoded by k141_54_52.
- H+ + Nicotinate + 5-Phospho-alpha-D-ribose 1-diphosphate <-> Nicotinate D-ribonucleotide + Diphosphate in the cytosol. NAPRTase (rev) (EC 2.4.2.11), encoded by k141_0_23.

Genes: k141_54_52, k141_0_23